One subsystem of 521006.8 (emmamglass/PATHGENN), a genome-scale metabolic model of Neisseria gonorrhoeae NCCP11945: 3 reactions and 3 genes.
The model file names no subsystems; reactions are grouped by the subsystem or pathway that their identifiers have in BiGG, VMH, KEGG or MetaCyc, so a group may be only a fragment of its pathway.
Gene identifiers with a prefix, such as ngo:NGO1048, appear to be sequence matches in KEGG and can belong to other species.

1. 4-oxalocrotonate tautomerase, EC 5.3.2.-, 5.3.2.6
   2-Hydroxymuconate ⇌ 4-Oxalocrotonate  (cytosol)
   Genes: ngo:NGO1048

2. rxn07630, EC 5.3.3.10
   4-Oxalomesaconate ⇌ 4-Carboxy-2-hydroxyhexa-2,4-dienedioate  (cytosol)
   Genes: tci:A7K98_11230

3. 4-Carboxymuconolactone carboxy-lyase, EC 4.1.1.44
   4-Carboxymuconolactone + H+ → 3-oxoadipate-enol-lactone + CO2  (cytosol)
   Genes: rsc:RCFBP_11121

Genes: ngo:NGO1048, tci:A7K98_11230, rsc:RCFBP_11121

Subsystem: Benzoate degradation